A KEGG organism pathway
Organism: Salmonella enterica subsp. enterica serovar Tennessee (Prokaryotes > Bacteria > Enterobacteria > Salmonella)
Projected from a reference pathway through KEGG orthologs, so not all of it need apply to this organism.

Reactions:
  3-Hydroxyanthranilate => Cinnavalininate. 2 3-Hydroxyanthranilate + 4 Oxygen <=> Cinnavalininate + 2 Superoxide + 2 Hydrogen peroxide + 2 H+ (R02670, EC 1.11.1.21, 1.11.1.6). Catalysed by catalase: katE (SEET0819_13240); catalase-peroxidase: SEET0819_04380.
  Indolepyruvate => Indole-3-acetaldehyde. Indolepyruvate <=> Indole-3-acetaldehyde + CO2 (R01974, EC 4.1.1.74). Catalysed by indolepyruvate decarboxylase: SEET0819_19470.
  2-Oxoadipate => Glutaryl-CoA. 2-Oxoadipate + CoA + NAD+ <=> Glutaryl-CoA + CO2 + NADH + H+ (R01933, EC 1.2.1.-). Catalysed by dihydrolipoyl dehydrogenase: SEET0819_07655; 2-oxoglutarate dehydrogenase E2 component (dihydrolipoamide succinyltransferase): SEET0819_10595.
  Crotonoyl-CoA => (S)-3-Hydroxybutanoyl-CoA. (S)-3-Hydroxybutanoyl-CoA <=> Crotonoyl-CoA + H2O (R03026, EC 4.2.1.17). Catalysed by 3-hydroxyacyl-CoA dehydrogenase / enoyl-CoA hydratase / 3-hydroxybutyryl-CoA epimerase: fadJ (SEET0819_19040); 3-hydroxyacyl-CoA dehydrogenase / enoyl-CoA hydratase / 3-hydroxybutyryl-CoA epimerase / enoyl-CoA isomerase: fadB (SEET0819_03750).
  (S)-3-Hydroxybutanoyl-CoA => Acetoacetyl-CoA. (S)-3-Hydroxybutanoyl-CoA + NAD+ <=> Acetoacetyl-CoA + NADH + H+ (R01975, EC 1.1.1.35). Catalysed by 3-hydroxyacyl-CoA dehydrogenase / enoyl-CoA hydratase / 3-hydroxybutyryl-CoA epimerase: fadJ; 3-hydroxyacyl-CoA dehydrogenase / enoyl-CoA hydratase / 3-hydroxybutyryl-CoA epimerase / enoyl-CoA isomerase: fadB.
  Acetoacetyl-CoA => Acetyl-CoA. 2 Acetyl-CoA <=> CoA + Acetoacetyl-CoA (R00238, EC 2.3.1.9). Catalysed by acetyl-CoA C-acetyltransferase: SEET0819_21965.

The pathway described above: Tryptophan metabolism - Salmonella enterica subsp. enterica serovar Tennessee
KEGG pathway senc00380
Class: Metabolism > Amino acid metabolism
